161879.0 (lanl/friendlyNets): Pyruvate metabolism
Organism: Corynebacterium kroppenstedtii
5 reactions and 5 genes.
The model file names no subsystems; reactions are grouped by the subsystem or pathway that their identifiers have in BiGG, VMH, KEGG or MetaCyc, so a group may be only a fragment of its pathway.

- 2 Cytochrome c3+ + L-Lactate ⇌ Pyruvate + 2 H+ + 2 Cytochrome c2+ in the cytosol. (S)-Lactate:ferricytochrome-c 2-oxidoreductase (EC 1.1.2.3), encoded by QRQ65512.1.
- H2O + Acetylphosphate → Phosphate + Acetate + H+ in the cytosol. Acetyl phosphate phosphohydrolase (EC 3.6.1.7), encoded by QRQ64466.1.
- H2O + Acetyl-CoA + Glyoxalate → CoA + H+ + L-Malate in the cytosol. acetyl-CoA:glyoxylate C-acetyltransferase (thioester-hydrolysing, carboxymethyl-forming) (EC 2.3.3.9, 4.1.3.2), encoded by QRQ65660.1.
- FAD + L-Malate + H+ ⇌ Oxaloacetate + FADH2 in the cytosol. (S)-Malate:(acceptor) oxidoreductase (EC 1.1.5.4), encoded by QRQ66058.1.
- NAD + L-Malate → NADH + CO2 + Pyruvate in the cytosol. (S)-malate:NAD+ oxidoreductase (decarboxylating) (EC 1.1.1.38, 1.1.1.39), encoded by QRQ65038.1.